A KEGG organism pathway
Organism: Mucilaginibacter sp. 21P (Prokaryotes > Bacteria > Bacteroidota > Mucilaginibacter)
The steps and any description are KEGG's general ones. This genome's genes are matched to them by orthology.
Only part of this genome's gene assignments is listed here.

Reaction sequence 1 (genes listed for only part of it)
Step 1: 5-Phospho-alpha-D-ribose 1-diphosphate <=> 1-(5-Phospho-D-ribosyl)-ATP. Reaction R01071.
Step 2: 1-(5-Phospho-D-ribosyl)-ATP => Phosphoribosyl-AMP. Reaction R04035.
Step 3: Phosphoribosyl-AMP => 5-(5-Phospho-D-ribosylaminoformimino)-1-(5-phosphoribosyl)-imidazole-4-carboxamide. Reaction R04037.
Step 4: 5-(5-Phospho-D-ribosylaminoformimino)-1-(5-phosphoribosyl)-imidazole-4-carboxamide => N-(5'-Phospho-D-1'-ribulosylformimino)-5-amino-1-(5''-phospho-D-ribosyl)-4-imidazolecarboxamide. Reaction R04640.
Step 5: N-(5'-Phospho-D-1'-ribulosylformimino)-5-amino-1-(5''-phospho-D-ribosyl)-4-imidazolecarboxamide => D-erythro-1-(Imidazol-4-yl)glycerol 3-phosphate. N-(5'-Phospho-D-1'-ribulosylformimino)-5-amino-1-(5''-phospho-D-ribosyl)-4-imidazolecarboxamide + L-Glutamine <=> D-erythro-1-(Imidazol-4-yl)glycerol 3-phosphate + 1-(5'-Phosphoribosyl)-5-amino-4-imidazolecarboxamide + L-Glutamate (R04558, EC 4.3.2.10). Catalysed by imidazole glycerol-phosphate synthase subunit HisF: hisF (INP83_10225); imidazole glycerol-phosphate synthase subunit HisH: hisH (INP83_10235).
Step 6: D-erythro-1-(Imidazol-4-yl)glycerol 3-phosphate => 3-(Imidazol-4-yl)-2-oxopropyl phosphate. D-erythro-1-(Imidazol-4-yl)glycerol 3-phosphate <=> 3-(Imidazol-4-yl)-2-oxopropyl phosphate + H2O (R03457, EC 4.2.1.19). Catalysed by imidazoleglycerol-phosphate dehydratase / histidinol-phosphatase: hisB (INP83_10240).
Step 7: 3-(Imidazol-4-yl)-2-oxopropyl phosphate <=> L-Histidinol phosphate. L-Histidinol phosphate + 2-Oxoglutarate <=> 3-(Imidazol-4-yl)-2-oxopropyl phosphate + L-Glutamate (R03243, EC 2.6.1.9). Catalysed by histidinol-phosphate aminotransferase: hisC (INP83_10245).
Step 8: L-Histidinol phosphate => L-Histidinol. L-Histidinol phosphate + H2O <=> L-Histidinol + Orthophosphate (R03013, EC 3.1.3.15). Catalysed by imidazoleglycerol-phosphate dehydratase / histidinol-phosphatase: hisB.
Step 9: L-Histidinol => L-Histidinal. L-Histidinol + NAD+ <=> L-Histidinal + NADH + H+ (R03012, EC 1.1.1.23). Catalysed by histidinol dehydrogenase: hisD (INP83_10250).
Step 10: L-Histidinal => L-Histidine. L-Histidinal + H2O + NAD+ <=> L-Histidine + NADH + H+ (R01163, EC 1.1.1.23). Catalysed by histidinol dehydrogenase: hisD.

Reaction sequence 2 (genes listed for only part of it)
Step 1: L-Histidine => Urocanate. L-Histidine <=> Urocanate + Ammonia (R01168, EC 4.3.1.3). Catalysed by histidine ammonia-lyase: hutH (INP83_20515).
Step 2: Urocanate => 4-Imidazolone-5-propanoate. Reaction R02914.
Step 3: 4-Imidazolone-5-propanoate => N-Formimino-L-glutamate. 4-Imidazolone-5-propanoate + H2O <=> N-Formimino-L-glutamate (R02288, EC 3.5.2.7). Catalysed by imidazolonepropionase: hutI (INP83_20505).
Step 4: N-Formimino-L-glutamate => N-Formyl-L-glutamate. Reaction R02286.
Step 5: N-Formyl-L-glutamate => L-Glutamate. Reaction R00525.
- Alternative to steps 4-5: N-Formimino-L-glutamate <=> L-Glutamate. 5-Formiminotetrahydrofolate + L-Glutamate <=> Tetrahydrofolate + N-Formimino-L-glutamate (R02287, EC 2.1.2.5). Catalysed by glutamate formiminotransferase / 5-formyltetrahydrofolate cyclo-ligase: ftcD (INP83_20500).

The pathway described above: Histidine metabolism - Mucilaginibacter sp. 21P
KEGG pathway mug00340
Class: Metabolism > Amino acid metabolism

Modules complete in this genome
- Histidine biosynthesis, PRPP => histidine (M00026)
